Biotin metabolism in Staphylococcus aureus M1015
Subsystem of AGORA2 Staphylococcus aureus M1015, a genome-scale metabolic model of Staphylococcus aureus M1015, version 2.01. It holds 4 reactions and 5 genes.

reaction | equation | compartment | EC | gene rule | PMID
AOXSr: 8-amino-7-oxononanoate synthase | L-alanine + H+ + Pimeloyl-CoA <-> 8-Amino-7-oxononanoate + CO2 + CoA | cytosol | 2.3.1.47 | - | -
AMAOTr: adenosylmethionine-8-amino-7-oxononanoate transaminase | 8-Amino-7-oxononanoate + S-Adenosyl-L-methionine <-> S-Adenosyl-4-methylthio-2-oxobutanoate + 7,8-Diaminononanoate | cytosol | 2.6.1.62 | 1158709.3.2440.peg | -
BTNCLi: biotin-carboxyl-carrier-protein:carbon-dioxide ligase (ADP-forming) | Holocarboxylase (biotin covalent bound to Lys residue of apoC) + ATP + Bicarbonate -> ADP + Carboxybiotin-carboxyl-carrier protein + H+ + phosphate | cytosol | - | U55_RS12275 and U55_RS11620 and unknown gene and U55_RS12270 | -
BTS4: Biotin synthase | S-Adenosyl-L-methionine + Dethiobiotin + Sulfur -> Biotin + 5-Deoxyadenosine + H+ + L-methionine | cytosol | 2.8.1.6 | 1158709.3.2439.peg | -